Glycolysis (SMP0646265)

Organism: Schlesneria paludicola DSM 18645
Category: Metabolite Pathway / Metabolic
Propagated by homology from SMP0290558

Description:
Glycolysis is a metabolic pathway consisting of ten reactions that convert glucose to pyruvate, releasing energy to form ATP and NADH. It occurs in two phases: the chemical priming phase and the energy-yielding phase. In the priming phase, D-glucose, which can be imported or derived from galactose metabolism, is phosphorylated to glucose-6-phosphate by a hexokinase-like enzyme, using ATP. This is then converted to fructose-6-phosphate, which is further phosphorylated to fructose-1,6-bisphosphate by 6-phosphofructokinase, also using ATP. Aldolase then splits fructose-1,6-bisphosphate into dihydroxyacetone phosphate and glyceraldehyde-3-phosphate, which can interconvert via triosephosphate isomerase. In the energy-yielding phase, glyceraldehyde-3-phosphate is converted to 1,3-bisphosphoglycerate by glyceraldehyde-3-phosphate dehydrogenase, producing NADH in the process. ATP is generated when 1,3-bisphosphoglycerate is converted to 3-phosphoglycerate. Further steps involve the conversion of 3-phosphoglycerate to 2-phosphoglycerate by phosphoglycerate mutase, followed by conversion to phosphoenolpyruvate by enolase. Finally, pyruvate kinase converts phosphoenolpyruvate to pyruvate, producing ATP in the process. Pyruvate then participates in further metabolic pathways, including pyruvate metabolism, tyrosine metabolism, and the synthesis of pantothenate and CoA.